Pathway: Biosynthesis of cofactors - Acetobacter sp. JWB (part 2 of 2)
KEGG pathway acet01240
Organism: Acetobacter sp. JWB (Prokaryotes > Bacteria > Alphaproteobacteria > Acetobacter)
Projected from a reference pathway through KEGG orthologs, so not all of it need apply to this organism.

Riboflavin biosynthesis, plants and bacteria, GTP => riboflavin/FMN/FAD (module M00125, partly present)
1) GTP => 2,5-Diamino-6-(5-phospho-D-ribosylamino)pyrimidin-4(3H)-one. GTP + 4 H2O <=> Formate + 2,5-Diamino-6-(5-phospho-D-ribosylamino)pyrimidin-4(3H)-one + 2 Orthophosphate (R00425, EC 3.5.4.25). Catalysed by 3,4-dihydroxy 2-butanone 4-phosphate synthase / GTP cyclohydrolase II: DS739_09260.
2) 2,5-Diamino-6-(5-phospho-D-ribosylamino)pyrimidin-4(3H)-one => 5-Amino-6-(5'-phosphoribosylamino)uracil. 2,5-Diamino-6-(5-phospho-D-ribosylamino)pyrimidin-4(3H)-one + H2O <=> 5-Amino-6-(5'-phosphoribosylamino)uracil + Ammonia (R03459, EC 3.5.4.26). Catalysed by diaminohydroxyphosphoribosylaminopyrimidine deaminase / 5-amino-6-(5-phosphoribosylamino)uracil reductase: ribD (DS739_09270).
3) 5-Amino-6-(5'-phosphoribosylamino)uracil => 5-Amino-6-(5'-phospho-D-ribitylamino)uracil. 5-Amino-6-(5'-phospho-D-ribitylamino)uracil + NADP+ <=> 5-Amino-6-(5'-phosphoribosylamino)uracil + NADPH + H+ (R03458, EC 1.1.1.193). Catalysed by diaminohydroxyphosphoribosylaminopyrimidine deaminase / 5-amino-6-(5-phosphoribosylamino)uracil reductase: ribD.
4) 5-Amino-6-(5'-phospho-D-ribitylamino)uracil => 5-Amino-6-(1-D-ribitylamino)uracil. Reaction R07280. No gene is listed for this step.
5) New starting compound: D-Ribulose 5-phosphate => L-3,4-Dihydroxybutan-2-one 4-phosphate. D-Ribulose 5-phosphate <=> L-3,4-Dihydroxybutan-2-one 4-phosphate + Formate (R07281, EC 4.1.99.12). Catalysed by 3,4-dihydroxy 2-butanone 4-phosphate synthase / GTP cyclohydrolase II: DS739_09260.
6) 5-Amino-6-(1-D-ribitylamino)uracil + L-3,4-Dihydroxybutan-2-one 4-phosphate => 6,7-Dimethyl-8-(D-ribityl)lumazine. 5-Amino-6-(1-D-ribitylamino)uracil + L-3,4-Dihydroxybutan-2-one 4-phosphate <=> 6,7-Dimethyl-8-(D-ribityl)lumazine + 2 H2O + Orthophosphate (R04457, EC 2.5.1.78). Catalysed by 6,7-dimethyl-8-ribityllumazine synthase: DS739_09255.
7) 6,7-Dimethyl-8-(D-ribityl)lumazine => Riboflavin. 2 6,7-Dimethyl-8-(D-ribityl)lumazine <=> Riboflavin + 5-Amino-6-(1-D-ribitylamino)uracil (R00066, EC 2.5.1.9). Catalysed by riboflavin synthase: DS739_09265.
8) Riboflavin => FMN. ATP + Riboflavin <=> ADP + FMN (R00549, EC 2.7.1.26). Catalysed by riboflavin kinase / FMN adenylyltransferase: DS739_03895.
9) FMN => FAD. ATP + FMN <=> Diphosphate + FAD (R00161, EC 2.7.7.2). Catalysed by riboflavin kinase / FMN adenylyltransferase: DS739_03895.

De novo pyrimidine biosynthesis, glutamine (+ PRPP) => UMP (module M00051, partly present)
1) L-Glutamine => Carbamoyl phosphate. 2 ATP + L-Glutamine + HCO3- + H2O <=> 2 ADP + Orthophosphate + L-Glutamate + Carbamoyl phosphate (R00575, EC 6.3.5.5). Catalysed by carbamoyl-phosphate synthase large subunit: DS739_05175; carbamoyl-phosphate synthase small subunit: DS739_05180.
2) Carbamoyl phosphate => N-Carbamoyl-L-aspartate. Carbamoyl phosphate + L-Aspartate <=> Orthophosphate + N-Carbamoyl-L-aspartate (R01397, EC 2.1.3.2). Catalysed by aspartate carbamoyltransferase catalytic subunit: DS739_03995.
3) N-Carbamoyl-L-aspartate => (S)-Dihydroorotate. (S)-Dihydroorotate + H2O <=> N-Carbamoyl-L-aspartate (R01993, EC 3.5.2.3). Catalysed by dihydroorotase: DS739_00605, DS739_03990.
4) (S)-Dihydroorotate => Orotate. (S)-Dihydroorotate + Fumarate <=> Orotate + Succinate (R01867, EC 1.3.98.1). Catalysed by dihydroorotate dehydrogenase (fumarate): DS739_07630. Alternatively: (S)-Dihydroorotate + Quinone <=> Orotate + Hydroquinone (R01868, EC 1.3.5.2). Catalysed by dihydroorotate dehydrogenase: DS739_01400.
5) Orotate + 5-Phospho-alpha-D-ribose 1-diphosphate => Orotidine 5'-phosphate. Orotidine 5'-phosphate + Diphosphate <=> Orotate + 5-Phospho-alpha-D-ribose 1-diphosphate (R01870, EC 2.4.2.10). Catalysed by orotate phosphoribosyltransferase: DS739_05570.
6) Orotidine 5'-phosphate => UMP. Orotidine 5'-phosphate <=> UMP + CO2 (R00965, EC 4.1.1.23). Catalysed by orotidine-5'-phosphate decarboxylase: DS739_10605.

Ubiquinone biosynthesis, prokaryotes, chorismate (+ polyprenyl-PP) => ubiquinol (module M00117, partly present)
1) Chorismate <=> 4-Hydroxybenzoate. Reaction R01302. No gene is listed for this step.
2) 4-Hydroxybenzoate + all-trans-Polyprenyl diphosphate => 4-Hydroxy-3-polyprenylbenzoate. all-trans-Polyprenyl diphosphate + 4-Hydroxybenzoate <=> 4-Hydroxy-3-polyprenylbenzoate + Diphosphate (R05000, EC 2.5.1.39). Catalysed by 4-hydroxybenzoate polyprenyltransferase: DS739_08760.
3) 4-Hydroxy-3-polyprenylbenzoate => 2-Polyprenylphenol. Reaction R04985. No gene is listed for this step.
4) 2-Polyprenylphenol => 2-Polyprenyl-6-hydroxyphenol. Reaction R08768. No gene is listed for this step.
5) 2-Polyprenyl-6-hydroxyphenol => 2-Polyprenyl-6-methoxyphenol. 2-Polyprenyl-6-hydroxyphenol + S-Adenosyl-L-methionine <=> 2-Polyprenyl-6-methoxyphenol + S-Adenosyl-L-homocysteine (R08769, EC 2.1.1.222). Catalysed by 2-polyprenyl-6-hydroxyphenyl methylase / 3-demethylubiquinone-9 3-methyltransferase: DS739_05870.
6) 2-Polyprenyl-6-methoxyphenol => 2-Methoxy-6-all-trans-polyprenyl-1,4-benzoquinol. 2-Polyprenyl-6-methoxyphenol + Oxygen <=> 2-Methoxy-6-all-trans-polyprenyl-1,4-benzoquinol + H2O (R12658, EC 1.14.13.-). Catalysed by 2-octaprenyl-6-methoxyphenol hydroxylase: DS739_09000.
7) 2-Methoxy-6-all-trans-polyprenyl-1,4-benzoquinol => 5-Methoxy-2-methyl-3-(all-trans-polyprenyl)benzene-1,4-diol. S-Adenosyl-L-methionine + 2-Methoxy-6-all-trans-polyprenyl-1,4-benzoquinol <=> S-Adenosyl-L-homocysteine + 5-Methoxy-2-methyl-3-(all-trans-polyprenyl)benzene-1,4-diol (R09737, EC 2.1.1.201). Catalysed by demethylmenaquinone methyltransferase / 2-methoxy-6-polyprenyl-1,4-benzoquinol methylase: DS739_06410.
8) 5-Methoxy-2-methyl-3-(all-trans-polyprenyl)benzene-1,4-diol => 3-Demethylubiquinol. Reaction R12067. No gene is listed for this step.
9) 3-Demethylubiquinol => Ubiquinol. S-Adenosyl-L-methionine + 3-Demethylubiquinol <=> S-Adenosyl-L-homocysteine + Ubiquinol (R12657, EC 2.1.1.64). Catalysed by 2-polyprenyl-6-hydroxyphenyl methylase / 3-demethylubiquinone-9 3-methyltransferase: DS739_05870.

Pyridoxal phosphate biosynthesis, erythrose-4P => pyridoxal-P (module M00124, partly present)
1) D-Erythrose 4-phosphate <=> 4-Phospho-D-erythronate. Reaction R01825. No gene is listed for this step.
2) 4-Phospho-D-erythronate <=> 2-Oxo-3-hydroxy-4-phosphobutanoate. Reaction R04210. No gene is listed for this step.
3) 2-Oxo-3-hydroxy-4-phosphobutanoate <=> O-Phospho-4-hydroxy-L-threonine. O-Phospho-4-hydroxy-L-threonine + 2-Oxoglutarate <=> 2-Oxo-3-hydroxy-4-phosphobutanoate + L-Glutamate (R05085, EC 2.6.1.52). Catalysed by phosphoserine aminotransferase: DS739_00195.
4) O-Phospho-4-hydroxy-L-threonine => 2-Amino-3-oxo-4-phosphonooxybutyrate. O-Phospho-4-hydroxy-L-threonine + NAD+ <=> 2-Amino-3-oxo-4-phosphonooxybutyrate + NADH + H+ (R05681, EC 1.1.1.262). Catalysed by 4-hydroxythreonine-4-phosphate dehydrogenase: DS739_10625.
5) 2-Amino-3-oxo-4-phosphonooxybutyrate => 3-Amino-2-oxopropyl phosphate. 2-Amino-3-oxo-4-phosphonooxybutyrate <=> 3-Amino-2-oxopropyl phosphate + CO2 (R07406, EC 1.1.1.262). Catalysed by 4-hydroxythreonine-4-phosphate dehydrogenase: DS739_10625.
6) 3-Amino-2-oxopropyl phosphate => Pyridoxine phosphate. 3-Amino-2-oxopropyl phosphate + 1-Deoxy-D-xylulose 5-phosphate <=> Pyridoxine phosphate + Orthophosphate + 2 H2O (R05838, EC 2.6.99.2). Catalysed by pyridoxine 5-phosphate synthase: DS739_10630.
7) Pyridoxine phosphate => Pyridoxal phosphate. Pyridoxine phosphate + Oxygen <=> Hydrogen peroxide + Pyridoxal phosphate (R00278, EC 1.4.3.5). Catalysed by pyridoxamine 5'-phosphate oxidase: pdxH (DS739_06000).

Thiamine biosynthesis, prokaryotes, AIR (+ DXP/glycine) => TMP/TPP (module M00895, partly present)
1) Sulfur-carrier protein => Adenylyl-[sulfur-carrier protein]. Reaction R07459. No gene is listed for this step.
2) Adenylyl-[sulfur-carrier protein] => Thiocarboxy-[sulfur-carrier protein]. Reaction R07461. No gene is listed for this step.
3) New starting compound: Glycine => Iminoglycine. Glycine + Oxygen <=> Iminoglycine + Hydrogen peroxide (R07463, EC 1.4.3.19). Catalysed by glycine oxidase: thiO (DS739_05740).
4) 1-Deoxy-D-xylulose 5-phosphate + Iminoglycine + Thiocarboxy-[sulfur-carrier protein] => 2-[(2R,5Z)-2-Carboxy-4-methylthiazol-5(2H)-ylidene]ethyl phosphate. 1-Deoxy-D-xylulose 5-phosphate + Iminoglycine + Thiocarboxy-[sulfur-carrier protein] <=> 2-[(2R,5Z)-2-Carboxy-4-methylthiazol-5(2H)-ylidene]ethyl phosphate + Sulfur-carrier protein + 2 H2O (R10247, EC 2.8.1.10). Catalysed by thiazole synthase: DS739_05750.
5) 2-[(2R,5Z)-2-Carboxy-4-methylthiazol-5(2H)-ylidene]ethyl phosphate => 2-(2-Carboxy-4-methylthiazol-5-yl)ethyl phosphate. Reaction R09977. No gene is listed for this step.
6) New starting compound: Aminoimidazole ribotide => 4-Amino-2-methyl-5-(phosphooxymethyl)pyrimidine. Aminoimidazole ribotide + S-Adenosyl-L-methionine <=> 4-Amino-2-methyl-5-(phosphooxymethyl)pyrimidine + 5'-Deoxyadenosine + L-Methionine + Formate + CO (R03472, EC 4.1.99.17). Catalysed by phosphomethylpyrimidine synthase: DS739_12275.
7) 4-Amino-2-methyl-5-(phosphooxymethyl)pyrimidine => 4-Amino-5-hydroxymethyl-2-methylpyrimidine diphosphate. Reaction R04509. No gene is listed for this step.
8) 4-Amino-5-hydroxymethyl-2-methylpyrimidine diphosphate + 2-(2-Carboxy-4-methylthiazol-5-yl)ethyl phosphate => Thiamin monophosphate. 4-Amino-5-hydroxymethyl-2-methylpyrimidine diphosphate + 2-(2-Carboxy-4-methylthiazol-5-yl)ethyl phosphate <=> Thiamin monophosphate + Diphosphate + CO2 (R10712, EC 2.5.1.3). Catalysed by thiamine-phosphate pyrophosphorylase: DS739_01450, DS739_05755.
9) Thiamin monophosphate => Thiamin diphosphate. ATP + Thiamin monophosphate <=> ADP + Thiamin diphosphate (R00617, EC 2.7.4.16). Catalysed by thiamine-monophosphate kinase: thiL (DS739_06490).

NAD biosynthesis, aspartate => quinolinate => NAD (module M00115, partly present)
1) L-Aspartate => Iminoaspartate. Reaction R00481 or R07410 or R07407. No gene is listed for this step.
2) Iminoaspartate => Quinolinate. Quinolinate + 2 H2O + Orthophosphate <=> Iminoaspartate + Glycerone phosphate (R04292, EC 2.5.1.72). Catalysed by quinolinate synthase: DS739_10205.
3) Quinolinate => Nicotinate D-ribonucleotide. Nicotinate D-ribonucleotide + Diphosphate + CO2 <=> Quinolinate + 5-Phospho-alpha-D-ribose 1-diphosphate (R03348, EC 2.4.2.19). Catalysed by nicotinate-nucleotide pyrophosphorylase (carboxylating): nadC (DS739_10200).
4) Nicotinate D-ribonucleotide => Deamino-NAD+. ATP + Nicotinate D-ribonucleotide <=> Diphosphate + Deamino-NAD+ (R03005, EC 2.7.7.18). Catalysed by nicotinate-nucleotide adenylyltransferase: DS739_02025.
5) Deamino-NAD+ => NAD+. ATP + Deamino-NAD+ + L-Glutamine + H2O <=> AMP + Diphosphate + NAD+ + L-Glutamate (R00257, EC 6.3.5.1). Catalysed by NAD+ synthase (glutamine-hydrolysing): DS739_12860.

Pantothenate biosynthesis, valine/L-aspartate => pantothenate (module M00119, partly present)
1) L-Valine <=> 3-Methyl-2-oxobutanoic acid. L-Valine + 2-Oxoglutarate <=> 3-Methyl-2-oxobutanoic acid + L-Glutamate (R01214, EC 2.6.1.42). Catalysed by branched-chain amino acid aminotransferase: DS739_10520.
2) 3-Methyl-2-oxobutanoic acid => 2-Dehydropantoate. 5,10-Methylenetetrahydrofolate + 3-Methyl-2-oxobutanoic acid + H2O <=> Tetrahydrofolate + 2-Dehydropantoate (R01226, EC 2.1.2.11). Catalysed by 3-methyl-2-oxobutanoate hydroxymethyltransferase: panB (DS739_04520).
3) 2-Dehydropantoate => (R)-Pantoate. (R)-Pantoate + NADP+ <=> 2-Dehydropantoate + NADPH + H+ (R02472, EC 1.1.1.169). Catalysed by 2-dehydropantoate 2-reductase: DS739_06600.
4) New starting compound: L-Aspartate => beta-Alanine. Reaction R00489. No gene is listed for this step.
5) (R)-Pantoate + beta-Alanine => Pantothenate. ATP + (R)-Pantoate + beta-Alanine <=> AMP + Diphosphate + Pantothenate (R02473, EC 6.3.2.1). Catalysed by pantoate--beta-alanine ligase: DS739_09925.

C1-unit interconversion, prokaryotes (module M00140, partly present)
1) Tetrahydrofolate => 5,10-Methylenetetrahydrofolate. 5,10-Methylenetetrahydrofolate + Glycine + H2O <=> Tetrahydrofolate + L-Serine (R00945, EC 2.1.2.1). Catalysed by glycine hydroxymethyltransferase: DS739_09850.
2) 5,10-Methylenetetrahydrofolate <=> 5,10-Methenyltetrahydrofolate. 5,10-Methylenetetrahydrofolate + NADP+ <=> 5,10-Methenyltetrahydrofolate + NADPH (R01220, EC 1.5.1.5). Catalysed by methylenetetrahydrofolate dehydrogenase (NADP+) / methenyltetrahydrofolate cyclohydrolase: DS739_01270.
3) 5,10-Methenyltetrahydrofolate <=> 10-Formyltetrahydrofolate. 5,10-Methenyltetrahydrofolate + H2O <=> 10-Formyltetrahydrofolate + H+ (R01655, EC 3.5.4.9). Catalysed by methylenetetrahydrofolate dehydrogenase (NADP+) / methenyltetrahydrofolate cyclohydrolase: DS739_01270.
4) 10-Formyltetrahydrofolate => Tetrahydrofolate. Reaction R00943. No gene is listed for this step.

Further reactions
* Demethylmenaquinol => Menaquinol. Demethylmenaquinol + S-Adenosyl-L-methionine <=> Menaquinol + S-Adenosyl-L-homocysteine (R09736, EC 2.1.1.163). Catalysed by demethylmenaquinone methyltransferase / 2-methoxy-6-polyprenyl-1,4-benzoquinol methylase: DS739_06410.
* Coproporphyrin III => Fe-coproporphyrin III. Fe-coproporphyrin III + 2 H+ <=> Coproporphyrin III + Fe2+ (R11329, EC 4.99.1.9). Catalysed by protoporphyrin/coproporphyrin ferrochelatase: DS739_12370.
* Glycine => 5-Aminolevulinate. Succinyl-CoA + Glycine <=> 5-Aminolevulinate + CoA + CO2 (R00830, EC 2.3.1.37). Catalysed by 5-aminolevulinate synthase: hemA (DS739_00280).
* Sirohydrochlorin => Siroheme. Siroheme + 2 H+ <=> Fe2+ + Sirohydrochlorin (R02864, EC 4.99.1.4). Catalysed by uroporphyrin-III C-methyltransferase / precorrin-2 dehydrogenase / sirohydrochlorin ferrochelatase: cobA.
* 7,8-Dihydroneopterin => 6-(Hydroxymethyl)-7,8-dihydropterin. 7,8-Dihydroneopterin <=> Glycolaldehyde + 6-(Hydroxymethyl)-7,8-dihydropterin (R03504, EC 4.1.2.25). Catalysed by 7,8-dihydroneopterin aldolase/epimerase/oxygenase: folB (DS739_00360).
* 6-(Hydroxymethyl)-7,8-dihydropterin => Dihydropteroate. 6-(Hydroxymethyl)-7,8-dihydropterin + 4-Aminobenzoate <=> Dihydropteroate + H2O (R03066, EC 2.5.1.15). Catalysed by dihydropteroate synthase: folP (DS739_12690).
* 6-Hydroxymethyl-7,8-dihydropterin diphosphate => Dihydropteroate. 6-Hydroxymethyl-7,8-dihydropterin diphosphate + 4-Aminobenzoate <=> Diphosphate + Dihydropteroate (R03067, EC 2.5.1.15). Catalysed by dihydropteroate synthase: folP.
* Dihydropteroate => Dihydrofolate. ATP + Dihydropteroate + L-Glutamate <=> ADP + Orthophosphate + Dihydrofolate (R02237, EC 6.3.2.12, 6.3.2.17). Catalysed by dihydrofolate synthase / folylpolyglutamate synthase: DS739_12650.
* D-Glucose 1-phosphate => UDP-glucose. UTP + D-Glucose 1-phosphate <=> Diphosphate + UDP-glucose (R00289, EC 2.7.7.9). Catalysed by UTP--glucose-1-phosphate uridylyltransferase: galU (DS739_05825).
* UDP-glucose => UDP-glucuronate. UDP-glucose + H2O + 2 NAD+ <=> UDP-glucuronate + 2 NADH + 2 H+ (R00286, EC 1.1.1.22). Catalysed by UDPglucose 6-dehydrogenase: DS739_08985.
* L-Gulonate => L-Gulono-1,4-lactone. L-Gulono-1,4-lactone + H2O <=> L-Gulonate (R02933, EC 3.1.1.17). Catalysed by gluconolactonase: DS739_03060.
* 3-Aminopropanal => beta-Alanine. 3-Aminopropanal + NAD+ + H2O <=> beta-Alanine + NADH + H+ (R00904, EC 1.2.1.3). Catalysed by aldehyde dehydrogenase (NAD+): DS739_10170.
* 8-Amino-7-(carboxyamino)nonanoate => Dethiobiotin. 8-Amino-7-(carboxyamino)nonanoate + ATP <=> Dethiobiotin + ADP + Orthophosphate (R12934, EC 6.3.3.3). Catalysed by dethiobiotin synthetase: bioD.
* Chorismate => 4-Amino-4-deoxychorismate. Chorismate + L-Glutamine <=> 4-Amino-4-deoxychorismate + L-Glutamate (R01716, EC 2.6.1.85). Catalysed by para-aminobenzoate synthetase component I: pabB (DS739_09910).
* Phylloquinone => Phylloquinol. Phylloquinone + NADH + H+ <=> Phylloquinol + NAD+ (R03816, EC 1.6.5.2). Catalysed by NAD(P)H dehydrogenase (quinone): DS739_09290.
* Heme => Heme O. Heme + H2O + trans,trans-Farnesyl diphosphate <=> Heme O + Diphosphate (R07411, EC 2.5.1.141). Catalysed by heme o synthase: DS739_08545.
* Heme O => Heme A. Heme O + H2O + 2 Acceptor <=> Heme A + 2 Reduced acceptor (R07412, EC 1.17.99.9). Catalysed by heme a synthase: DS739_00475.
* GTP => 7,8-Dihydroneopterin 3'-triphosphate. GTP + H2O <=> 7,8-Dihydroneopterin 3'-triphosphate + Formate (R00424, EC 3.5.4.16). Catalysed by GTP cyclohydrolase IA: folE (DS739_07415), folE (DS739_09185).
* 7,8-Dihydroneopterin 3'-triphosphate => 6-Pyruvoyltetrahydropterin. 7,8-Dihydroneopterin 3'-triphosphate <=> 6-Pyruvoyltetrahydropterin + Triphosphate (R04286, EC 4.2.3.12). Catalysed by 6-pyruvoyltetrahydropterin/6-carboxytetrahydropterin synthase: DS739_06025.
* 4-Methyl-5-(2-phosphooxyethyl)thiazole + 4-Amino-5-hydroxymethyl-2-methylpyrimidine diphosphate => Thiamin monophosphate. 4-Amino-5-hydroxymethyl-2-methylpyrimidine diphosphate + 4-Methyl-5-(2-phosphooxyethyl)thiazole <=> Diphosphate + Thiamin monophosphate (R03223, EC 2.5.1.3). Catalysed by thiamine-phosphate pyrophosphorylase: DS739_01450, DS739_05755.
* Menaquinone => Menaquinol. Menaquinone + H+ + NADH <=> Menaquinol + NAD+ (R02964, EC 1.6.5.2). Catalysed by NAD(P)H dehydrogenase (quinone): DS739_09290.
* NAD+ => NADP+. ATP + NAD+ <=> ADP + NADP+ (R00104, EC 2.7.1.23). Catalysed by NAD+ kinase: DS739_10040.
* Tetrahydrofolate <=> THF-L-glutamate. ATP + Tetrahydrofolate + L-Glutamate <=> ADP + Orthophosphate + THF-L-glutamate (R00942, EC 6.3.2.17). Catalysed by dihydrofolate synthase / folylpolyglutamate synthase: DS739_12650.
* UDP-glucuronate <=> UDP-D-galacturonate (R01385, EC 5.1.3.6). Catalysed by UDP-glucuronate 4-epimerase: DS739_11740.
* Enzyme N6-(dihydrolipoyl)lysine <=> Enzyme N6-(lipoyl)lysine. Enzyme N6-(dihydrolipoyl)lysine + NAD+ <=> Enzyme N6-(lipoyl)lysine + NADH + H+ (R07618, EC 1.8.1.4). Catalysed by dihydrolipoyl dehydrogenase: DS739_04030, lpdA (DS739_06310).
* L-Methionine => S-Adenosyl-L-methionine. Orthophosphate + Diphosphate + S-Adenosyl-L-methionine <=> ATP + L-Methionine + H2O (R00177, EC 2.5.1.6). Catalysed by S-adenosylmethionine synthetase: DS739_01565.
* Nicotinamide => Nicotinate. Nicotinamide + H2O <=> Nicotinate + Ammonia (R01268, EC 3.5.1.19). Catalysed by nicotinamidase/pyrazinamidase: DS739_09765.
* Nicotinate => Nicotinate D-ribonucleotide. Nicotinate D-ribonucleotide + Diphosphate + ADP + Orthophosphate <=> Nicotinate + 5-Phospho-alpha-D-ribose 1-diphosphate + ATP + H2O + H+ (R01724, EC 6.3.4.21). Catalysed by nicotinate phosphoribosyltransferase: DS739_09750.
* Cob(I)alamin => Cobamide coenzyme. ATP + Cob(I)alamin <=> Triphosphate + Cobamide coenzyme (R01492, EC 2.5.1.17). Catalysed by cob(I)alamin adenosyltransferase: DS739_03775; cob(I)alamin adenosyltransferase: cobO.
* L-Cysteine => [Enzyme]-S-sulfanylcysteine. [Enzyme]-cysteine + L-Cysteine <=> [Enzyme]-S-sulfanylcysteine + L-Alanine (R07460, EC 2.8.1.7). Catalysed by cysteine desulfurase: DS739_12620, DS739_12625.
* Reduced FMN => Dimethylbenzimidazole. Reduced FMN + Oxygen <=> Dimethylbenzimidazole + D-Erythrose 4-phosphate + H2O (R09083, EC 1.13.11.79). Catalysed by 5,6-dimethylbenzimidazole synthase: bluB (DS739_11025).
* THF-polyglutamate <=> THF-polyglutamate. ATP + THF-polyglutamate(n) + L-Glutamate <=> ADP + Orthophosphate + THF-polyglutamate(n+1) (R04241, EC 6.3.2.17). Catalysed by dihydrofolate synthase / folylpolyglutamate synthase: DS739_12650.

Other genes on the map
* folK (DS739_03430): 2-amino-4-hydroxy-6-hydroxymethyldihydropteridine diphosphokinase [K00950; EC 2.7.6.3]

Modules complete in this genome
* Adenine ribonucleotide biosynthesis, IMP => ADP,ATP (M00049)
* Pyrimidine ribonucleotide biosynthesis, UMP => UDP/UTP,CDP/CTP (M00052)
* Glutathione biosynthesis, glutamate => glutathione (M00118)
* Coenzyme A biosynthesis, pantothenate => CoA (M00120)
* Cobalamin biosynthesis, cobyrinate a,c-diamide => cobalamin (M00122)
* Biotin biosynthesis, pimeloyl-ACP/CoA => biotin (M00123)
* Pimeloyl-ACP biosynthesis, BioC-BioH pathway, malonyl-ACP => pimeloyl-ACP (M00572)
* Lipoic acid biosynthesis, plants and bacteria, octanoyl-ACP => dihydrolipoyl-E2/H (M00881)
* Molybdenum cofactor biosynthesis, GTP => molybdenum cofactor (M00880)
